Pentose and glucuronate interconversions in Homo sapiens
Subsystem of model_modified (SysBioChalmers/EnzymeConstrained_humanModels), a genome-scale metabolic model of Homo sapiens. It holds 13 reactions and 13 genes.

- D-xylose + H+ + NADPH ⇌ NADP+ + xylitol in the cytosol. HMR_4592 (EC 1.1.1.21), encoded by AKR1B1 or AKR1B10.
- NAD+ + xylitol → H+ + L-xylulose + NADH in the cytosol. HMR_4591 (EC 1.1.1.15), encoded by PECR or MECR. PMID 13373783.
- H+ + L-xylulose + NADPH → NADP+ + xylitol in the cytosol. HMR_4590 (EC 1.1.1.10), encoded by DCXR. PMID 28341, 4397414, 6821187.
- NAD+ + xylitol → D-xylulose + H+ + NADH in the cytosol. HMR_4593 (EC 1.1.1.9), encoded by SORD.
- ADP + D-xylulose-5-phosphate + H+ ⇌ ATP + D-xylulose in the cytosol. HMR_4595 (EC 2.7.1.17), encoded by XYLB.
- H+ + L-xylulose + NADH ⇌ L-arabitol + NAD+ in the cytosol. HMR_8342, no gene assigned.
- H+ + L-arabinose + NADPH → L-arabitol + NADP+ in the cytosol. HMR_8341 (EC 1.1.1.21, 1.1.1.2), encoded by AKR7A2 or AKR1B1 or AKR1A1.
- glucuronate + H+ + NADPH ⇌ L-gulonate + NADP+ in the endoplasmic reticulum. HMR_8344, encoded by AKR1A1.
- 3-dehydro-L-gulonate + H+ + NADH ⇌ L-gulonate + NAD+ in the cytosol. HMR_8352, encoded by CRYL1.
- glucuronate + H+ + NADPH ⇌ L-gulonate + NADP+ in the cytosol. HMR_6537 (EC 1.1.1.2), encoded by AKR1A1. PMID 1748675.
- ATP + D-ribulose → ADP + H+ + ribulose-5-phosphate in the cytosol. HMR_8726, encoded by RBKS.
- H2O + UDP-glucuronate → D-glucuronate 1-phosphate + 2 H+ + UMP in the cytosol. HMR_8727 (EC 2.4.1.117), encoded by ALG5.
- H2O + UDP-glucuronate → glucuronate + H+ + UDP in the cytosol. HMR_8729 (EC 4.1.1.35), encoded by UXS1.

Genes: DCXR, PECR, MECR, AKR1B1, AKR1B10, SORD, XYLB, AKR7A2, AKR1A1, CRYL1, RBKS, ALG5, UXS1